ModelinRefCondition_gthrd_c (bgoli/cbmpy-dev): Transport
Organism: an organism or community that the file does not name
35 reactions.
The model file names no subsystems; reactions are grouped by the subsystem or pathway that their identifiers have in BiGG, VMH, KEGG or MetaCyc, so a group may be only a fragment of its pathway.

1. ETOHtpp
   Ethanol [periplasm] ⇌ Ethanol [cytosol]

2. D-fructose transport in via proton symport (periplasm) (FRUt3)
   H+ [periplasm] + D-Fructose [periplasm] → H+ [cytosol] + D-Fructose [cytosol]

3. sucrose ABC transporter (periplasm) (SUCRabcpp_syn)
   ATP [cytosol] + H2O [cytosol] + Sucrose [periplasm] → ADP [cytosol] + H+ [cytosol] + Phosphate [cytosol] + Sucrose [cytosol]

4. pyruvate transport via diffusion (periplasm to cytosol) (PYRtpp)
   H+ [periplasm] + Pyruvate [periplasm] ⇌ H+ [cytosol] + Pyruvate [cytosol]

5. spermidine transport in via proton symport (SPMDt2pp)
   H+ [periplasm] + Spermidine [periplasm] → H+ [cytosol] + Spermidine [cytosol]

6. alpha-ketoglutarate transport via diffusion (periplasm to cytosol) (AKGtpp)
   H+ [periplasm] + 2-Oxoglutarate [periplasm] ⇌ H+ [cytosol] + 2-Oxoglutarate [cytosol]

7. Cobalt (Co+2) ABC transporter (periplasm) (COBALT2abcpp_syn)
   ATP [cytosol] + H2O [cytosol] + Co2+ [periplasm] → ADP [cytosol] + H+ [cytosol] + Phosphate [cytosol] + Co2+ [cytosol]

8. ARGDH
   H2O [cytosol] + L-Arginine [cytosol] + Flavin adenine dinucleotide oxidized [cytosol] → Ammonium [cytosol] + 5-Guanidino-2-oxopentanoate [cytosol] + FADH2 [extracellular space]

9. Photon transport ext (PHOtex)
   Photon [extracellular space] ⇌ Photon [periplasm]

10. Photon transport pp (PHOtpp)
   Photon [periplasm] ⇌ Photon [cytosol]

11. Copper (Cu+2) ABC transporter (periplasm) (CU2abcpp_syn)
   ATP [cytosol] + H2O [cytosol] + Cu2+ [periplasm] → ADP [cytosol] + H+ [cytosol] + Phosphate [cytosol] + Cu2+ [cytosol]

12. Copper (Cu+2) ABC transporter (periplasm) (CU2abcu_syn), EC 3.6.3, 3.6.3.4
   ATP [cytosol] + H2O [cytosol] + Cu2+ [cytosol] → ADP [cytosol] + H+ [cytosol] + Phosphate [cytosol] + Cu2+ [thylakoid lumen]

13. Active co2 transporter facilitator (tilacoide) (NDH1_3u)
   3 H+ [cytosol] + H2O [cytosol] + Nicotinamide adenine dinucleotide phosphate - reduced [cytosol] + Plastoquinone [thylakoid lumen] + CO2 [periplasm] → Nicotinamide adenine dinucleotide phosphate [cytosol] + Bicarbonate [cytosol] + 3 H+ [thylakoid lumen] + Plastoquinol [thylakoid lumen]

14. succinate transport via diffusion (periplasm to cytosol) (SUCCtpp)
   H+ [periplasm] + Succinate [periplasm] ⇌ H+ [cytosol] + Succinate [cytosol]

15. SUCD2pp
   Plastoquinone [periplasm] + FADH2 [extracellular space] → Plastoquinol [periplasm] + Flavin adenine dinucleotide oxidized [cytosol]

16. glycine transport via ABC system (GLYabcpp)
   ATP [cytosol] + H2O [cytosol] + Glycine [periplasm] → ADP [cytosol] + H+ [cytosol] + Phosphate [cytosol] + Glycine [cytosol]

17. Glucosylglycerol transport via diffusion (extracellular to periplasm) (GLCGLYCtex)
   2-(beta-D-Glucosyl)-sn-glycerol [extracellular space] ⇌ 2-(beta-D-Glucosyl)-sn-glycerol [periplasm]

18. Glucosylglycerol ABC transporter (periplasm) (GLCGLYCabcpp_syn)
   ATP [cytosol] + H2O [cytosol] + 2-(beta-D-Glucosyl)-sn-glycerol [periplasm] → ADP [cytosol] + H+ [cytosol] + Phosphate [cytosol] + 2-(beta-D-Glucosyl)-sn-glycerol [cytosol]

19. pyruvate transport via diffusion (periplasm to cytosol) (CITtpp)
   H+ [periplasm] + Citrate [periplasm] ⇌ H+ [cytosol] + Citrate [cytosol]

20. SUCD2u
   Plastoquinone [thylakoid lumen] + FADH2 [extracellular space] → Plastoquinol [thylakoid lumen] + Flavin adenine dinucleotide oxidized [cytosol]

21. Ni (Ni+2) transport via diffusion (extracellular to periplasm) (Ni2tex)
   nickel [extracellular space] ⇌ nickel [periplasm]

22. Nickle (Ni+2) ABC transporter (periplasm) (NI2abcpp_syn)
   ATP [cytosol] + H2O [cytosol] + nickel [periplasm] → ADP [cytosol] + H+ [cytosol] + Phosphate [cytosol] + nickel [cytosol]

23. L-serine transport via ABC system (periplasm) (SERabcpp)
   ATP [cytosol] + H2O [cytosol] + L-Serine [periplasm] → ADP [cytosol] + H+ [cytosol] + Phosphate [cytosol] + L-Serine [cytosol]

24. NDH2_pp
   H+ [cytosol] + Nicotinamide adenine dinucleotide - reduced [cytosol] + Plastoquinone [periplasm] → Nicotinamide adenine dinucleotide [cytosol] + Plastoquinol [periplasm]

25. Malate transport via diffusion (periplasm to cytosol) (MALtpp)
   H+ [periplasm] + L-Malate [periplasm] ⇌ H+ [cytosol] + L-Malate [cytosol]

26. Potasium transport via diffusion (extracellular to periplasm) (Kex)
   potassium [extracellular space] ⇌ potassium [periplasm]

27. Potasium ireversible transport (periplasm) (Ktpp)
   H+ [periplasm] + potassium [periplasm] → H+ [cytosol] + potassium [cytosol]

28. TRAP system glutamate simport (periplasm) (GLUttrappp)
   H+ [periplasm] + L-Glutamate [periplasm] → H+ [cytosol] + L-Glutamate [cytosol]

29. fumarate transport via diffusion (periplasm to cytosol) (FUMtpp)
   H+ [periplasm] + Fumarate [periplasm] ⇌ H+ [cytosol] + Fumarate [cytosol]

30. Active co2 transporter facilitator (periplasm) (NDH1_4pp)
   3 H+ [cytosol] + H2O [cytosol] + Nicotinamide adenine dinucleotide phosphate - reduced [cytosol] + Plastoquinone [periplasm] + CO2 [periplasm] → Nicotinamide adenine dinucleotide phosphate [cytosol] + Bicarbonate [cytosol] + 3 H+ [periplasm] + Plastoquinol [periplasm]

31. O2 transport (diffusion), pp (O2tc)
   O2 [periplasm] ⇌ O2 [cytosol]

32. BiomassPept
   Peptidoglycan subunit of Synechocystis sp. PCC8603 [periplasm] + 0.83 ATP [cytosol] + 0.83 H2O [cytosol] → 0.83 ADP [cytosol] + 0.83 Phosphate [cytosol] + 0.83 H+ [cytosol] + Biomass Peptidoglycan [periplasm]

33. 23DBtex
   butane-2,3-diol [extracellular space] ⇌ butane-2,3-diol [periplasm]

34. 23DBtpp
   butane-2,3-diol [periplasm] ⇌ butane-2,3-diol [cytosol]

35. iron (III) transport via ABC system (FE3abc), EC 3.6.3.30
   ATP [cytosol] + H2O [cytosol] + Fe3+ [periplasm] → ADP [cytosol] + H+ [cytosol] + Phosphate [cytosol] + Fe3+ [cytosol]